One subsystem of Burkholderia_xenovorans_LB400_SEED_model (yw595/SEED), a genome-scale metabolic model of Paraburkholderia xenovorans LB400: 4 reactions and 6 genes.

1. ATP:D-glucose 6-phosphotransferase, EC 2.7.1.1
   ATP + beta-D-Glucose ⇌ ADP + beta-D-Glucose 6-phosphate  (cytosol)
   Genes: peg.287

2. ATP:alpha-D-glucose-1-phosphate adenyltransferase, EC 2.7.7.27
   ATP + Glucose-1-phosphate ⇌ PPi + ADPglucose  (cytosol)
   Genes: peg.7701

3. UTP:alpha-D-glucose-1-phosphate uridylyltransferase, EC 2.7.7.9
   UTP + Glucose-1-phosphate ⇌ PPi + UDP-glucose  (cytosol)
   Genes: (peg.1024) or (peg.2471) or (peg.3851) or (peg.5814)

4. ATP:D-glucose 6-phosphotransferase, EC 2.7.1.2
   ATP + D-Glucose ⇌ ADP + D-glucose-6-phosphate  (cytosol)
   Genes: peg.287

Genes: peg.287, peg.7701, peg.1024, peg.2471, peg.3851, peg.5814

Subsystem: Sucrose Metabolism